Cobalamin transport and metabolism - Deinococcus sp. D7000
KEGG pathway deid04980
Organism: Deinococcus sp. D7000 (Prokaryotes > Bacteria > Deinococcota > Deinococcus)
The steps and any description are KEGG's general ones. This genome's genes are matched to them by orthology.
Only part of this genome's gene assignments is listed here.
Class: Organismal Systems > Digestive system

## Interactions and regulation (reference wiring, genes placed by orthology)
- HLB42_11015 [MMAB] activates Cob(II)alamin by binding.
- Cobamide coenzyme activates scpA.
- Cobamide coenzyme binds meaB.
- meaB binds scpA.

## Genes
- metH (HLB42_10080): (GenBank) methionine synthase [K00548; EC 2.1.1.13]
- HLB42_11015: cob(I)yrinic acid a,c-diamide adenosyltransferase [K00798; EC 2.5.1.17]
- scpA (HLB42_04490): (GenBank) methylmalonyl-CoA mutase [K01847; EC 5.4.99.2]
- meaB (HLB42_04480): GTPase [K07588; EC 3.6.5.-]
- meaB (HLB42_11730): GTPase [K07588; EC 3.6.5.-]
